Pantothenate and CoA biosynthesis in Synechococcus sp. (strain ATCC 27144 / PCC 6301 / SAUG 1402/1)
Subsystem of Path2Models BMID000000140495, a genome-scale metabolic model of Synechococcus sp. (strain ATCC 27144 / PCC 6301 / SAUG 1402/1). It holds 21 reactions and 27 genes.
The model assigns no subsystems; reactions are grouped by the KEGG pathway of their KEGG reaction, so a group may be only a fragment of its pathway. Arrows are two-way because the pipeline did not curate directions.

1. pyruvate:pyruvate acetaldehydetransferase (decarboxylating) (MNXR392_i), EC 2.2.1.6, 4.1.3.18
   H(+) + 2 pyruvate ⇌ CO(2) + 2-acetyllactate  (intracellular)
   Genes: syc1366_c or syc1672_c or MetaCyc_GCDQ_1396_MONOMER or MetaCyc_GCDQ_1717_MONOMER

2. 2,3-Dihydroxy-3-methylbutanoate:NADP+ oxidoreductase (isomerizing) (MNXR3145_i), EC 1.1.1.86
   H(+) + 2-acetyllactate + NADPH ⇌ NADP(+) + 2,3-dihydroxy-3-methylbutanoate  (intracellular)
   Genes: syc0010_c or MetaCyc_GCDQ_11_MONOMER

3. 2,3-Dihydroxy-3-methylbutanoate hydro-lyase (MNXR1535_i), EC 4.2.1.9
   2,3-dihydroxy-3-methylbutanoate ⇌ H2O + 3-methyl-2-oxobutanoate  (intracellular)
   Genes: syc0898_c or MetaCyc_GCDQ_915_MONOMER

4. L-Valine:2-oxoglutarate aminotransferase (MNXR32586_i), EC 2.6.1.42, 2.6.1.6
   3-methyl-2-oxobutanoate + L-glutamate ⇌ L-valine zwitterion + 2-oxoglutarate  (intracellular)
   Genes: syc0517_c or syc1840_c or MetaCyc_GCDQ_225_MONOMER or MetaCyc_GCDQ_526_MONOMER

5. 5,10-Methylenetetrahydrofolate:3-methyl-2-oxobutanoate hydroxymethyltransferase (MNXR3626_i), EC 2.1.2.11
   (6R)-5,10-methylenetetrahydrofolate + H2O + 3-methyl-2-oxobutanoate ⇌ (6S)-5,6,7,8-tetrahydrofolate + 2-dehydropantoate  (intracellular)
   Genes: syc1724_c or MetaCyc_GCDQ_1770_MONOMER

6. (R)-Pantoate:NADP+ 2-oxidoreductase (MNXR1788_i), EC 1.1.1.169
   H(+) + NADPH + 2-dehydropantoate ⇌ NADP(+) + (R)-pantoate  (intracellular)

7. 5,6-Dihydrouracil:NADP+ oxidoreductase (MNXR1810_i), EC 1.3.1.1, 1.3.1.2
   H(+) + uracil + NADPH ⇌ NADP(+) + 5,6-dihydrouracil  (intracellular)

8. 5,6-Dihydrouracil amidohydrolase (MNXR1580_i), EC 3.5.2.2
   H2O + 5,6-dihydrouracil ⇌ H(+) + N-carbamoyl-beta-alaninate  (intracellular)
   Genes: MetaCyc_GCDQ_1761_MONOMER

9. N-Carbamoyl-beta-alanine amidohydrolase (MNXR5290_i), EC 3.5.1.6
   2 H(+) + H2O + N-carbamoyl-beta-alaninate ⇌ CO(2) + beta-alanine zwitterion + NH4(+)  (intracellular)
   Genes: MetaCyc_GCDQ_1999_MONOMER

10. (R)-Pantoate:beta-alanine ligase (AMP-forming) (MNXR4088_i), EC 6.3.2.1
   H(+) + diphosphate(3-) + AMP + (R)-pantothenate ⇌ beta-alanine zwitterion + ATP + (R)-pantoate  (intracellular)
   Genes: syc0399_d or MetaCyc_GCDQ_406_MONOMER

11. Pantothenate amidohydrolase (MNXR6078_i), EC 3.5.1.22
   H2O + (R)-pantothenate ⇌ beta-alanine zwitterion + (R)-pantoate  (intracellular)
   Genes: syc0399_d

12. N-[(R)-4'-Phosphopantothenoyl]-L-cysteine carboxy-lyase (MNXR4382_i), EC 4.1.1.36
   H(+) + N-[(R)-4-phosphonatopantothenoyl]-L-cysteinate ⇌ CO(2) + D-pantetheine 4'-phosphate  (intracellular)
   Genes: syc1220_c or MetaCyc_GCDQ_1247_MONOMER

13. ATP:pantothenate 4'-phosphotransferase (MNXR5843_i), EC 2.7.1.33, 2.7.1.34
   H(+) + D-pantetheine 4'-phosphate + ADP ⇌ pantetheine + ATP  (intracellular)
   Genes: syc2285_d

14. ATP:pantetheine-4'-phosphate adenylyltransferase (MNXR4514_i), EC 2.7.7.3
   H(+) + ATP + D-pantetheine 4'-phosphate ⇌ diphosphate(3-) + 3'-dephospho-CoA(2-)  (intracellular)
   Genes: syc2088_d or MetaCyc_GCDQ_2143_MONOMER

15. ATP:dephospho-CoA 3'-phosphotransferase (MNXR1772_i), EC 2.7.1.24
   H(+) + CoA + ADP ⇌ ATP + 3'-dephospho-CoA(2-)  (intracellular)
   Genes: syc1240_c or MetaCyc_GCDQ_1268_MONOMER

16. Dephospho-CoA nucleotidohydrolase (MNXR1773_i), EC 3.6.1.9
   H2O + 3'-dephospho-CoA(2-) ⇌ 2 H(+) + AMP + D-pantetheine 4'-phosphate  (intracellular)
   Genes: syc2088_d

17. (R)-4'-Phosphopantothenate:L-cysteine ligase (MNXR4401_i), EC 6.3.2.5
   H(+) + diphosphate(3-) + AMP + N-[(R)-4-phosphonatopantothenoyl]-L-cysteinate ⇌ ATP + (R)-4'-phosphopantothenate + L-cysteine zwitterion  (intracellular)
   Genes: syc1220_c

18. (R)-4'-Phosphopantothenate:L-cysteine ligase (MNXR4400_i), EC 6.3.2.5
   (R)-4'-phosphopantothenate + L-cysteine zwitterion + CTP(3-) ⇌ H(+) + diphosphate(3-) + CMP + N-[(R)-4-phosphonatopantothenoyl]-L-cysteinate  (intracellular)
   Genes: syc1220_c or MetaCyc_GCDQ_1247_MONOMER

19. ATP:pantothenate 4'-phosphotransferase (MNXR15661_i), EC 2.7.1.33
   H(+) + N-[(R)-4-phosphonatopantothenoyl]-L-cysteinate + ADP ⇌ ATP + N-[(R)-pantothenoyl]-L-cysteinate  (intracellular)
   Genes: syc2285_d

20. ATP:pantothenate 4'-phosphotransferase (MNXR4362_i), EC 2.7.1.33
   H(+) + (R)-4'-phosphopantothenate + ADP ⇌ ATP + (R)-pantothenate  (intracellular)
   Genes: syc2285_d or MetaCyc_GCDQ_2341_MONOMER

21. CoA:apo-[acyl-carrier-protein] pantetheinephosphotransferase (MNXR35618_i), EC 2.7.8.-, 2.7.8.7
   CoA + apo-[acyl-carrier protein] ⇌ adenosine 3',5'-bisphosphate + holo-[acyl-carrier protein]  (intracellular)
   Genes: syc2288_d

Genes: syc0517_c, syc1840_c, MetaCyc_GCDQ_225_MONOMER, MetaCyc_GCDQ_526_MONOMER, syc0898_c, MetaCyc_GCDQ_915_MONOMER, syc1366_c, syc1672_c, MetaCyc_GCDQ_1396_MONOMER, MetaCyc_GCDQ_1717_MONOMER, syc0399_d, MetaCyc_GCDQ_406_MONOMER, syc1240_c, MetaCyc_GCDQ_1268_MONOMER, syc2285_d, syc1220_c, MetaCyc_GCDQ_1247_MONOMER, MetaCyc_GCDQ_2341_MONOMER, syc1724_c, MetaCyc_GCDQ_1770_MONOMER, syc0010_c, MetaCyc_GCDQ_11_MONOMER, syc2088_d, MetaCyc_GCDQ_2143_MONOMER, syc2288_d, MetaCyc_GCDQ_1761_MONOMER, MetaCyc_GCDQ_1999_MONOMER